One subsystem of P3_H7 (Mvgnu/glyclact), a genome-scale metabolic model of an organism or community that the file does not name: 3 reactions and 5 genes.
The model file names no subsystems; reactions are grouped by the subsystem or pathway that their identifiers have in BiGG, VMH, KEGG or MetaCyc, so a group may be only a fragment of its pathway.

1. Alcohol dehydrogenase  glycerol  NADP, EC 1.1.1.2, 1.1.1.21, 1.1.1.372, 1.1.1.72
   D-Glyceraldehyde + H+ + NADPH ⇌ Glycerol + NADP+  (cytosol)
   Genes: NDCMDGGI_00257 or NDCMDGGI_01011 or NDCMDGGI_03009
   Rhea 23592, 23593; KEGG R01041; MetaNetX MNXR95711

2. Dihydroxyacetone kinase, EC 2.7.1.29
   ATP + Dihydroxyacetone → ADP + Dihydroxyacetone phosphate + H+  (cytosol)
   Genes: NDCMDGGI_02888
   Rhea 15773, 15774; KEGG R01011; MetaNetX MNXR97361

3. D-Glyceraldehyde dehydrogenase, EC 1.2.1.3
   D-Glyceraldehyde + H2O + NAD+ → (R)-Glycerate + 2 H+ + NADH  (cytosol)
   Genes: NDCMDGGI_02549
   Rhea 30783, 30784; KEGG R01752; MetaNetX MNXR100310

Genes: NDCMDGGI_00257, NDCMDGGI_01011, NDCMDGGI_03009, NDCMDGGI_02888, NDCMDGGI_02549

Subsystem: Glycerolipid metabolism